Inorganic Ion Transport and Metabolism in Eubacterium yurii subsp margaretiae ATCC 43715
Subsystem of EMBL GEMs Eubacterium yurii subsp margaretiae ATCC 43715, a genome-scale metabolic model of Eubacterium yurii subsp margaretiae ATCC 43715. It holds 19 reactions and 9 genes.
The model file names no subsystems; reactions are grouped by the subsystem or pathway that their identifiers have in BiGG, VMH, KEGG or MetaCyc, so a group may be only a fragment of its pathway.

1. Calcium / sodium antiporter (1:1)
   Calcium [cytosol] + Sodium [periplasm] <=> Sodium [cytosol] + Calcium [periplasm]

2. Chloride transport out via proton antiport (2:1) (periplasm)
   H+ [cytosol] + 2 Chloride [periplasm] => 2 Chloride [cytosol] + H+ [periplasm]
   Genes: WP_005366832.1

3. Iron (II) transport via ABC system (periplasm)
   ATP [cytosol] + H2O [cytosol] + Fe2+ [periplasm] => ADP [cytosol] + Fe2+ [cytosol] + H+ [cytosol] + Phosphate [cytosol]
   Genes: WP_005364825.1

4. Iron (+2) transport in via permease (no H+)
   Fe2+ [periplasm] => Fe2+ [cytosol]
   Genes: WP_005364427.1

5. Potassium transport in via proton symport (periplasm)
   H+ [periplasm] + Potassium [periplasm] => H+ [cytosol] + Potassium [cytosol]
   Genes: WP_040445224.1

6. Magnesium (Mg+2) ABC transporter (ubtake, periplasm), EC 3.6.3.2
   ATP [cytosol] + H2O [cytosol] + Magnesium [periplasm] => ADP [cytosol] + H+ [cytosol] + Magnesium [cytosol] + Phosphate [cytosol]
   Genes: WP_005364400.1 or WP_040445162.1

7. Manganese transport in via permease (no H+)
   Mn2+ [periplasm] => Mn2+ [cytosol]
   Genes: WP_005364427.1

8. Nitrious oxide transport (diffusion)
   Nitrous oxide [periplasm] <=> Nitrous oxide [cytosol]
   Genes: none (spontaneous)

9. Ammonia reversible transport (periplasm)
   Ammonium [periplasm] <=> Ammonium [cytosol]
   Genes: none (spontaneous)

10. Nickle (Ni+2) ABC transporter (periplasm), EC 3.6.3.24
   ATP [cytosol] + H2O [cytosol] + Nickel [cytosol] => ADP [cytosol] + H+ [cytosol] + Phosphate [cytosol] + Nickel [periplasm]
   Genes: WP_005365902.1

11. Sulfate transport in via proton symport (periplasm to cytoplasm)
   H+ [periplasm] + Sulfate [periplasm] => H+ [cytosol] + Sulfate [cytosol]

12. Cadmium (Cd+2) ABC transporter (periplasm), EC 3.6.3.46
   ATP [cytosol] + Cadmium [cytosol] + H2O [cytosol] => ADP [cytosol] + H+ [cytosol] + Phosphate [cytosol] + Cadmium [periplasm]
   Genes: WP_005365902.1

13. Cadmium (+2) transport in via permease (no H+)
   Cadmium [periplasm] => Cadmium [cytosol]
   Genes: WP_005364427.1

14. Cobalt (Co+2) ABC transporter (periplasm)
   ATP [cytosol] + Co2+ [cytosol] + H2O [cytosol] => ADP [cytosol] + H+ [cytosol] + Phosphate [cytosol] + Co2+ [periplasm]
   Genes: WP_005365902.1

15. Cobalt transport in via permease (no H+)
   Co2+ [periplasm] => Co2+ [cytosol]
   Genes: WP_005364427.1

16. Copper (Cu+2) ABC transporter (periplasm), EC 3.6.3.4
   ATP [cytosol] + Cu2+ [cytosol] + H2O [cytosol] => ADP [cytosol] + H+ [cytosol] + Phosphate [cytosol] + Cu2+ [periplasm]
   Genes: WP_005365493.1 or WP_005365902.1

17. Copper transport in via permease (no H+)
   Cu2+ [periplasm] => Cu2+ [cytosol]
   Genes: WP_005364427.1

18. Zinc (Zn+2) ABC transporter, efflux (periplasm), EC 3.6.3.5
   ATP [cytosol] + H2O [cytosol] + Zinc [cytosol] => ADP [cytosol] + H+ [cytosol] + Phosphate [cytosol] + Zinc [periplasm]
   Genes: WP_005365902.1 or WP_040445193.1

19. Zinc transport in via permease (no H+)
   Zinc [periplasm] => Zinc [cytosol]
   Genes: WP_005364427.1